humanGEM (SysBioChalmers/EnzymeConstrained_humanModels): Beta oxidation of unsaturated fatty acids (n-7) (peroxisomal)
Organism: Homo sapiens
8 reactions and 9 genes.

1. HMR_3356, EC 1.3.3.6
   (13Z)-eicosenoyl-CoA + O2 => H2O2 + trans,cis-2,13-eicosadienoyl-CoA  (peroxisome)
   Genes: ACOX3 or ACOX1

2. HMR_3357, EC 4.2.1.17
   H2O + trans,cis-2,13-eicosadienoyl-CoA => 3(S)-hydroxy-13-cis-eicosenoyl-CoA  (peroxisome)
   Genes: HADHA and EHHADH and ECI1 and ECI2

3. HMR_3358, EC 1.1.1.35, 1.1.1.211
   3(S)-hydroxy-13-cis-eicosenoyl-CoA + NAD+ => 3-oxo-13-cis-eicosenoyl-CoA + H+ + NADH  (peroxisome)
   Genes: ACAA1 and EHHADH and HSD17B4

4. HMR_3359, EC 2.3.1.16
   3-oxo-13-cis-eicosenoyl-CoA + CoA => acetyl-CoA + cis-vaccenoyl-CoA  (peroxisome)
   Genes: ACAA1 and MYO5B

5. HMR_3360, EC 1.3.3.6
   cis-vaccenoyl-CoA + O2 => H2O2 + trans,cis-octadeca-2,11-dienoyl-CoA  (peroxisome)
   Genes: ACOX3 or ACOX1

6. HMR_3361, EC 4.2.1.17
   H2O + trans,cis-octadeca-2,11-dienoyl-CoA => (S)-3-hydroxy-11-cis-octadecenoyl-CoA  (peroxisome)
   Genes: HADHA and EHHADH and ECI1 and ECI2

7. HMR_3362, EC 1.1.1.35, 1.1.1.211
   (S)-3-hydroxy-11-cis-octadecenoyl-CoA + NAD+ => 3-oxo-11-cis-octadecenoyl-CoA + H+ + NADH  (peroxisome)
   Genes: ACAA1 and EHHADH and HSD17B4

8. HMR_3363, EC 2.3.1.16
   3-oxo-11-cis-octadecenoyl-CoA + CoA => acetyl-CoA + palmitoleoyl-CoA  (peroxisome)
   Genes: ACAA1 and MYO5B

Genes: ACOX3, ACOX1, HADHA, EHHADH, ECI1, ECI2, ACAA1, HSD17B4, MYO5B